# Fatty acid degradation - Streptococcus agalactiae A909 (serotype Ia)
KEGG pathway sak00071
Organism: Streptococcus agalactiae A909 (serotype Ia) (Prokaryotes > Bacteria > Bacilli > Streptococcus)
Projected from a reference pathway through KEGG orthologs, so not all of it need apply to this organism.
Class: Metabolism > Lipid metabolism

Reactions
3-Oxohexanoyl-CoA <=> Butanoyl-CoA + Acetyl-CoA. Acetyl-CoA + Butanoyl-CoA <=> CoA + 3-Oxohexanoyl-CoA (R01177, EC 2.3.1.9). Catalysed by acetyl-CoA C-acetyltransferase: SAK_0568.
Acetoacetyl-CoA <=> Acetyl-CoA. 2 Acetyl-CoA <=> CoA + Acetoacetyl-CoA (R00238, EC 2.3.1.9). Catalysed by acetyl-CoA C-acetyltransferase: SAK_0568.
Primary alcohol <=> Aldehyde. Primary alcohol + NAD+ <=> Aldehyde + NADH + H+ (R00623, EC 1.1.1.1). Catalysed by acetaldehyde dehydrogenase / alcohol dehydrogenase: SAK_0086; alcohol dehydrogenase, propanol-preferring: SAK_0087.
